One subsystem of Model Exported from COBRA Toolbox (Ampholyt/ppa-yli-comparison), a genome-scale metabolic model of an organism or community that the file does not name: 14 reactions.

1. Average fatty acyl-CoA
   0.136 Palmitoyl-CoA + 0.036 Stearoyl-CoA + 0.303 Octadecenoyl-CoA + 0.004 Tetradecanoyl-CoA + 0.004 Hexacosanoyl-CoA + 0.214 (9Z,12Z,15Z)-Octadecatrienoyl-CoA + 0.033 Hexadecenoyl-CoA + 0.271 Octadecynoyl-CoA <=> 1.001 Average acyl-CoA  (cytoplasm)

2. Average fatty acid
   0.136 Hexadecanoate + 0.036 octadecanoate + 0.004 hexacosanoate + 0.004 tetradecanoate + 0.033 Hexadecenoate + 0.303 octadecenoate + 0.271 octadecadienoate + 0.214 (9Z,12Z,15Z)-Octadecatrienoic acid <=> 1.001 Average fatty acid  (cytoplasm)

3. Steryl ester composition (mmol/mmol)
   0.0156 episterol ester, yeast-specific + 0.9261 ergosterol ester, yeast-specific + 0.0156 fecosterol ester, yeast-specific + 0.0049 lanosterol ester, yeast-specific + 0.0378 zymosterol ester, yeast-specific => Steryl Ester  (cytoplasm)

4. Lipid composition (mmol/g)
   0.2051 PHOSPHOLIPID + 0.4766 Sterols + 0.1167 Steryl Ester + 0.7272 Average glyceride + 0.0091 Sphingolipids => Lipids  (cytoplasm)

5. Sterol composition (mmol/mmol)
   0.0156 episterol + 0.9261 Ergosterol + 0.0156 fecosterol + 0.0049 Lanosterol + 0.0378 zymosterol => Sterols  (cytoplasm)

6. Diglycerides and triglycerides composition (mmol/mmol)
   0.345 1,2-Diacylglycerol, yeast-specific + 0.655 triglyceride, yeast-specific => Average glyceride  (cytoplasm)

7. Aminoacid composition mmol/g)
   0.803 L-Glutamine + 0.803 L-Glutamate + 0.068 L-Methionine + 0.56 L-Serine + 0.932 L-Alanine + 0.389 L-Aspartate + 0.618 Glycine + 0.389 L-Asparagine + 0.609 L-Arginine + 0.114 Ornithine + 0.124 L-Tryptophan + 0.275 L-Phenylalanine + 0.563 L-Lysine + 0.189 L-Tyrosine + 0.515 L-Threonine + 0.013 L-Cysteine + 0.616 L-Leucine + 0.162 L-Histidine + 0.507 L-Valine + 0.331 L-Proline + 0.387 L-Isoleucine => Protein  (cytoplasm)

8. Carbohydrate composition (mmol/g)
   0.022 Trehalose + 0.205 Chitin (monomer) + 1.769 Glycogen + 3.065 1,3-beta-D-Glucan + 1.03 Mannan => Carbohydrates  (cytoplasm)

9. RNA composition (mmol/g) - polymerization
   0.8794 AMP + 0.7618 UMP + 0.7045 GMP + 0.7774 CMP => RNA  (cytoplasm)

10. DNA composition (mmol/g) - polymerization
   0.9565 dAMP + 0.9565 dTMP + 0.6674 dCMP + 0.6674 dGMP => DNA  (cytoplasm)

11. Cofactor composition (mmol/g DCW)
   1e-06 NAD+ [cytoplasm] + 1e-06 NADP [cytoplasm] + 1e-06 Reduced glutathione [cytoplasm] + 1e-06 CoA [cytoplasm] + 1e-06 FAD [cytoplasm] + 1e-06 FMN [cytoplasm] + 1e-06 Ubiquinone-6 [mitochondrion] + 1e-06 Protoheme [mitochondrion] + 1e-06 Thiamine [cytoplasm] + 1e-06 Tetrahydrofolate [cytoplasm] + 1e-06 Biotin [cytoplasm] => Cofactors and small molecules [cytoplasm]

12. ATP maintenance requirement, EC 3.6.1.15, 3.6.1.3, 3.6.1.5
   H2O + ATP => H+ + Phosphate + ADP  (cytoplasm)

13. Aminoacid compositionmu 0.05 (mmol/g)
   0.619 L-Glutamine + 0.619 L-Glutamate + 0.018 L-Methionine + 0.578 L-Serine + 0.777 L-Alanine + 0.447 L-Aspartate + 0.714 Glycine + 0.447 L-Asparagine + 0.678 L-Arginine + 0.09 L-Tryptophan + 0.307 L-Phenylalanine + 0.596 L-Lysine + 0.235 L-Tyrosine + 0.587 L-Threonine + 0.036 L-Cysteine + 0.66 L-Leucine + 0.208 L-Histidine + 0.515 L-Valine + 0.461 L-Proline + 0.407 L-Isoleucine => PROTEIN at mu = 0.05  (cytoplasm)

14. Aminoacid compositionmu 0.16 (mmol/g)
   0.718 L-Glutamine + 0.718 L-Glutamate + 0.001 L-Methionine + 0.572 L-Serine + 0.927 L-Alanine + 0.413 L-Aspartate + 0.681 Glycine + 0.413 L-Asparagine + 0.681 L-Arginine + 0.091 L-Tryptophan + 0.291 L-Phenylalanine + 0.627 L-Lysine + 0.191 L-Tyrosine + 0.554 L-Threonine + 0.009 L-Cysteine + 0.627 L-Leucine + 0.191 L-Histidine + 0.5 L-Valine + 0.418 L-Proline + 0.4 L-Isoleucine => PROTEIN at mu = 0.16  (cytoplasm)

Subsystem: Biomass Composition